GCF_964063395.1_Pediococcus_parvulus_F2-sp2-RGJ_protein_gapfilled_noO2_appliedMedium (Shinzen31/models_gapfilled): Transport
Organism: an organism or community that the file does not name
75 reactions and 74 genes.
The model file names no subsystems; reactions are grouped by the subsystem or pathway that their identifiers have in BiGG, VMH, KEGG or MetaCyc, so a group may be only a fragment of its pathway.

1. Crotono-betaine ABC transport (rxn05192_c0)
   ATP [cytosol] + crotonobetaine [extracellular space] + H2O [cytosol] -> ADP [cytosol] + crotonobetaine [cytosol] + Phosphate [cytosol] + H+ [cytosol]
   Genes: (WP_044010985.1 or WP_057784548.1) and (WP_260267988.1 or WP_057784548.1) and (WP_057784549.1 or WP_125554292.1)

2. heme-transporting ATPase (rxn09115_c0), EC 3.6.3.41
   Heme [cytosol] + H2O [cytosol] + ATP [cytosol] <-> Heme [extracellular space] + ADP [cytosol] + Phosphate [cytosol] + H+ [cytosol]
   MetaNetX MNXR102624, MNXR142338

3. thiamine transport via ABC system (rxn05177_c0), EC 7.6.2.p
   Thiamin [extracellular space] + H2O [cytosol] + ATP [cytosol] -> Thiamin [cytosol] + ADP [cytosol] + Phosphate [cytosol] + H+ [cytosol]
   Genes: WP_367369740.1 or WP_068806157.1 or WP_367369741.1

4. Thiamine transporter (rxn09657_c0)
   H+ [extracellular space] + Thiamin [extracellular space] <-> H+ [cytosol] + Thiamin [cytosol]
   Genes: WP_367369842.1

5. salicin transport via PEP:Pyr PTS (rxn05647_c0)
   Phosphoenolpyruvate [cytosol] + Salicin [extracellular space] <-> Salicin-6P [cytosol] + Pyruvate [cytosol]
   Genes: WP_260274951.1

6. D-mannose transport via PEP:Pyr PTS (rxn05610_c0)
   D-Mannose [extracellular space] + Phosphoenolpyruvate [cytosol] <-> D-mannose-6-phosphate [cytosol] + Pyruvate [cytosol]
   Genes: WP_260274951.1 or WP_068806240.1 or WP_057784541.1 or WP_057785012.1 or WP_057785013.1 or WP_068806240.1 or WP_057784541.1

7. Galactitol transport via PEP:Pyr PTS (rxn05567_c0)
   Dulcose [extracellular space] + Phosphoenolpyruvate [cytosol] <-> Galactitol 1-phosphate [cytosol] + Pyruvate [cytosol]
   Genes: WP_260274951.1

8. N-acetylmuramate transport via PEP:Pyr PTS (periplasm) (rxn08048_c0)
   N-Acetylmuramate [extracellular space] + Phosphoenolpyruvate [cytosol] <-> MurNAc 6-phosphate [cytosol] + Pyruvate [cytosol]
   Genes: WP_367369678.1 or WP_367369678.1

9. cellobiose transport via PEP:Pyr PTS (rxn05518_c0)
   CELB [extracellular space] + Phosphoenolpyruvate [cytosol] <-> cellobiose 6-phoshate [cytosol] + Pyruvate [cytosol]
   Genes: WP_367369626.1 or WP_260267149.1 or WP_367369627.1 or WP_260267318.1 or WP_260274783.1 or WP_367365176.1 or WP_367365578.1 or WP_057783362.1 or WP_367369628.1

10. D-glucosamine transport via PEP:Pyr PTS (rxn05569_c0)
   GLUM [extracellular space] + Phosphoenolpyruvate [cytosol] <-> Pyruvate [cytosol] + D-Glucosamine phosphate [cytosol]
   Genes: WP_260274951.1

11. trehalose transport via PEP:Pyr PTS (rxn02005_c0)
   TRHL [extracellular space] + Phosphoenolpyruvate [cytosol] <-> Trehalose 6-phosphate [cytosol] + Pyruvate [cytosol]
   Genes: WP_260274951.1

12. N-Acetyl-D-glucosamine transport via PEP:Pyr PTS (rxn05485_c0)
   N-Acetyl-D-glucosamine [extracellular space] + Phosphoenolpyruvate [cytosol] <-> Pyruvate [cytosol] + N-Acetyl-D-glucosamine 6-phosphate [cytosol]
   Genes: WP_260274951.1

13. D-fructose transport via PEP:Pyr PTS (rxn05560_c0)
   D-Fructose [extracellular space] + Phosphoenolpyruvate [cytosol] <-> Pyruvate [cytosol] + D-fructose-1-phosphate [cytosol]
   Genes: WP_260274951.1 or WP_260267403.1 or WP_260267403.1 or WP_260267403.1

14. mannitol transport via PEP:Pyr PTS (rxn05617_c0)
   D-Mannitol [extracellular space] + Phosphoenolpyruvate [cytosol] <-> D-mannitol-1-phosphate [cytosol] + Pyruvate [cytosol]
   Genes: WP_260274951.1

15. maltose transport via PEP:Pyr PTS (rxn05607_c0)
   Maltose [extracellular space] + Phosphoenolpyruvate [cytosol] <-> maltose-6-phosphate [cytosol] + Pyruvate [cytosol]
   Genes: WP_260274951.1

16. D-sorbitol transport via PEP:Pyr PTS (periplasm) (rxn09242_c0)
   Sorbitol [extracellular space] + Phosphoenolpyruvate [cytosol] <-> Sorbitol 6-phosphate [cytosol] + Pyruvate [cytosol]
   Genes: WP_260274951.1

17. D-glucose transport via PEP:Pyr PTS (rxn05226_c0)
   D-Glucose [extracellular space] + Phosphoenolpyruvate [cytosol] <-> Pyruvate [cytosol] + D-glucose-6-phosphate [cytosol]
   Genes: WP_260274951.1 or WP_057774159.1

18. sucrose transport via PEP:Pyr PTS (rxn05655_c0)
   Sucrose [extracellular space] + Phosphoenolpyruvate [cytosol] <-> 6-Phosphosucrose [cytosol] + Pyruvate [cytosol]
   Genes: WP_260274951.1

19. rxn11342 (rxn11342_c0)
   Galactose [extracellular space] + Phosphoenolpyruvate [cytosol] <-> 6-Phospho-D-galactose [cytosol] + Pyruvate [cytosol]
   Genes: WP_260267029.1 or WP_367365318.1 or WP_260267030.1

20. arbutin transport via PEP:Pyr PTS (rxn05501_c0)
   Ursin [extracellular space] + Phosphoenolpyruvate [cytosol] <-> Pyruvate [cytosol] + Arbutin-6P [cytosol]
   Genes: WP_260274951.1

21. D-alanine transport via proton symport (rxn05494_c0), EC 2.A.3.1.-
   H+ [extracellular space] + D-Alanine [extracellular space] <-> H+ [cytosol] + D-Alanine [cytosol]
   Genes: WP_057784795.1 or WP_057784795.1

22. L-carnitine outward transport (H+ antiport) (rxn08262_c0)
   Carnitine [extracellular space] + H+ [extracellular space] <-> Carnitine [cytosol] + H+ [cytosol]
   Genes: WP_367369835.1

23. manganese transport in via proton symport (rxn05618_c0), EC 2.A.55.-.-
   Mn2+ [extracellular space] + H+ [extracellular space] -> Mn2+ [cytosol] + H+ [cytosol]
   Genes: WP_068807977.1 or WP_367365421.1

24. Chloride/proton antiport (rxn08233_c0)
   2 Cl- [extracellular space] + H+ [cytosol] <-> 2 Cl- [cytosol] + H+ [extracellular space]
   Genes: WP_367369542.1

25. cobalt (Co+2) transport via diffusion (extracellular to periplasm) (rxn08241_c0)
   Co2+ [cytosol] <-> Co2+ [extracellular space]
   Genes: WP_367369774.1

26. CO2 transporter via diffusion (rxn05467_c0)
   CO2 [extracellular space] <-> CO2 [cytosol]

27. Potassium uptake (rxn05206_c0), EC 1.A.1.-.-
   K+ [extracellular space] <-> K+ [cytosol]
   Genes: WP_260266823.1

28. cadminum transport out via antiport (rxn05517_c0)
   Cd2+ [cytosol] + H+ [extracellular space] + K+ [extracellular space] <-> Cd2+ [extracellular space] + H+ [cytosol] + K+ [cytosol]
   Genes: WP_057784773.1

29. riboflavin transport in via proton symport (rxn05645_c0)
   Riboflavin [extracellular space] + H+ [extracellular space] <-> H+ [cytosol] + Riboflavin [cytosol]
   Genes: WP_367365063.1

30. ATP phosphohydrolase (polar-amino-acid-importing) (rxn05155_c0), EC 3.6.3.21, 7.4.2.1
   L-Glutamine [extracellular space] + H2O [cytosol] + ATP [cytosol] -> ADP [cytosol] + Phosphate [cytosol] + L-Glutamine [cytosol] + H+ [cytosol]
   Genes: WP_068807670.1

31. Xanthine ion-coupled transport (rxn05202_c0), EC 2.A.40.-.-
   XAN [extracellular space] + H+ [extracellular space] <-> H+ [cytosol] + XAN [cytosol]
   Genes: WP_367369839.1 or WP_367369848.1

32. - (rxn32949_c0)
   Ubiquinone-8 [cytosol] <-> Ubiquinone-8 [extracellular space]

33. Proton sodium antiport (rxn05209_c0)
   Na+ [extracellular space] + H+ [cytosol] <-> Na+ [cytosol] + H+ [extracellular space]
   Genes: WP_057784551.1 or WP_260267987.1 or WP_367369763.1 or WP_367365762.1 or WP_367369763.1 or WP_367365762.1

34. Choline ABC transport (rxn05184_c0)
   Choline sulfate [extracellular space] + H2O [cytosol] + ATP [cytosol] -> Choline sulfate [cytosol] + ADP [cytosol] + Phosphate [cytosol] + H+ [cytosol]
   Genes: WP_311319373.1

35. choline transport via ABC system (rxn05159_c0)
   Choline [extracellular space] + H2O [cytosol] + ATP [cytosol] -> Choline [cytosol] + ADP [cytosol] + Phosphate [cytosol] + H+ [cytosol]
   Genes: WP_057783500.1 or WP_057783496.1 or WP_311319373.1 or WP_260267608.1

36. choline transport via proton symport (periplasm) (rxn08213_c0)
   H+ [extracellular space] + Choline [extracellular space] <-> H+ [cytosol] + Choline [cytosol]
   Genes: WP_367369835.1

37. Uracil permease (rxn05197_c0), EC 2.A.40.-.-
   Uracil [extracellular space] + H+ [extracellular space] <-> H+ [cytosol] + Uracil [cytosol]
   Genes: WP_367369842.1 or WP_068804931.1 or WP_068804931.1

38. D-serine transport via proton symport (rxn05649_c0), EC 2.A.3.1.-
   D-Serine [extracellular space] + H+ [extracellular space] <-> H+ [cytosol] + D-Serine [cytosol]
   Genes: WP_057784795.1

39. O2 transport via diffusion (rxn05468_c0)
   O2 [extracellular space] <-> O2 [cytosol]

40. Butyro-betaine ABC transport (rxn05193_c0)
   Butyro-betaine [extracellular space] + H2O [cytosol] + ATP [cytosol] -> Butyro-betaine [cytosol] + ADP [cytosol] + Phosphate [cytosol] + H+ [cytosol]
   Genes: (WP_044010985.1 or WP_057784548.1) and (WP_260267988.1 or WP_057784548.1) and (WP_057784549.1 or WP_125554292.1)

41. Biotin ABC transporter (rxn05223_c0)
   BIOT [extracellular space] + H2O [cytosol] + ATP [cytosol] -> BIOT [cytosol] + ADP [cytosol] + Phosphate [cytosol] + H+ [cytosol]
   MetaNetX MNXR134811

42. L-methionine S-oxide transport via ABC system (rxn05613_c0)
   L-Methionine S-oxide [extracellular space] + H2O [cytosol] + ATP [cytosol] -> ADP [cytosol] + Phosphate [cytosol] + H+ [cytosol] + L-Methionine S-oxide [cytosol]
   Genes: (WP_367369651.1 or WP_057783842.1) and (WP_068807139.1 or WP_068808094.1)

43. Cobinamide transport via ABC system (uptake, periplasm) (rxn08191_c0), EC 7.6.2.g
   H2O [cytosol] + ATP [cytosol] + Cobinamide [extracellular space] <-> Cobinamide [cytosol] + ADP [cytosol] + Phosphate [cytosol] + H+ [cytosol]
   MetaNetX MNXR135736, MNXR96467

44. nonpolar-amino-acid-transporting ATPase (rxn05219_c0), EC 3.6.3.22
   L-Methionine [extracellular space] + H2O [cytosol] + ATP [cytosol] -> ADP [cytosol] + Phosphate [cytosol] + L-Methionine [cytosol] + H+ [cytosol]
   Genes: ((WP_367369651.1 or WP_057783842.1) and (WP_068807139.1 or WP_068808094.1)) or WP_260274970.1 or WP_367369652.1

45. D-methionine transport via ABC system (rxn05183_c0), EC 7.4.2.j
   D-Methionine [extracellular space] + H2O [cytosol] + ATP [cytosol] -> D-Methionine [cytosol] + ADP [cytosol] + Phosphate [cytosol] + H+ [cytosol]
   Genes: (WP_367369651.1 or WP_057783842.1) and (WP_068807139.1 or WP_068808094.1)

46. L-lysine transport in via proton symport (periplasm) (rxn08854_c0)
   L-Lysine [extracellular space] + H+ [extracellular space] <-> L-Lysine [cytosol] + H+ [cytosol]
   Genes: WP_260267172.1

47. ATP phosphohydrolase (Ca2+-transporting) (rxn27352_c0), EC 3.6.3.-, 3.6.3.8, 7.2.2.h
   Ca2+ [cytosol] + H2O [cytosol] + ATP [cytosol] <-> Ca2+ [extracellular space] + ADP [cytosol] + Phosphate [cytosol] + H+ [cytosol]
   MetaNetX MNXR96435

48. TRANS-RXNBWI-115401 (rxn32632_c0)
   H2S2O3 [cytosol] <-> H2S2O3 [extracellular space]
   MetaNetX MNXR104966

49. Gly-Cys ABC transporters (rxn12848_c0), EC 3.A.1.5.-
   Gly-Cys [extracellular space] + H2O [cytosol] + ATP [cytosol] -> ADP [cytosol] + Phosphate [cytosol] + H+ [cytosol] + Gly-Cys [cytosol]
   Genes: WP_057783248.1 or WP_057784953.1 or WP_147206709.1 or WP_057783250.1

50. Glycine betaine transport via ABC system (rxn05181_c0), EC 3.A.1.12.-
   H2O [cytosol] + ATP [cytosol] + BET [extracellular space] -> ADP [cytosol] + Phosphate [cytosol] + H+ [cytosol] + BET [cytosol]
   Genes: ((WP_044010985.1 or WP_057784548.1) and (WP_260267988.1 or WP_057784548.1) and (WP_057784549.1 or WP_125554292.1)) or WP_057784549.1 or WP_125554292.1

51. Glycine betaine transport via proton symport, reversible (rxn05579_c0), EC 2.A.1.6.-
   H+ [extracellular space] + BET [extracellular space] <-> H+ [cytosol] + BET [cytosol]
   Genes: WP_367369835.1

52. H2Ot5 (rxn05319_c0)
   H2O [cytosol] -> H2O [extracellular space]

53. Lead (Pb+2) ABC transporter (rxn10344_c0)
   Pb [cytosol] + H2O [cytosol] + ATP [cytosol] -> Pb [extracellular space] + ADP [cytosol] + Phosphate [cytosol] + H+ [cytosol]
   Genes: WP_068805191.1 or WP_367369847.1 or WP_286984606.1

54. glycine transport in/out via proton symport (rxn05582_c0), EC 2.A.3.1.-
   Glycine [extracellular space] + H+ [extracellular space] <-> Glycine [cytosol] + H+ [cytosol]
   Genes: WP_057784795.1

55. SERt2 (rxn05307_c0), EC 2.A.42.-.-
   L-Serine [extracellular space] + H+ [extracellular space] <-> L-Serine [cytosol] + H+ [cytosol]
   Genes: WP_057784795.1

56. putrescine transport via ABC system (rxn05163_c0), EC 3.6.3.31
   H2O [cytosol] + ATP [cytosol] + Putrescine [extracellular space] -> ADP [cytosol] + Phosphate [cytosol] + H+ [cytosol] + Putrescine [cytosol]
   MetaNetX MNXR103338

57. Mercury (Hg+2) ABC transporter (periplasm) (rxn08715_c0)
   H2O [cytosol] + ATP [cytosol] + Hg2+ [cytosol] -> Hg2+ [extracellular space] + ADP [cytosol] + Phosphate [cytosol] + H+ [cytosol]
   Genes: WP_068805191.1 or WP_367369847.1 or WP_286984606.1

58. phosphate-transporting ATPase (rxn05145_c0), EC 3.6.3.27, 3.A.1.7.-, 7.3.2.1
   Phosphate [extracellular space] + H2O [cytosol] + ATP [cytosol] -> ADP [cytosol] + 2 Phosphate [cytosol] + H+ [cytosol]
   Genes: WP_057784339.1 or WP_084254307.1 or WP_068806927.1 or WP_367365665.1 or WP_260274774.1 or WP_057784595.1 or WP_057784337.1

59. Adenosylcobalamin transport via ABC system (periplasm) (rxn08070_c0), EC 3.6.3.33
   H2O [cytosol] + ATP [cytosol] + Calomide [extracellular space] <-> ADP [cytosol] + Phosphate [cytosol] + H+ [cytosol] + Calomide [cytosol]
   MetaNetX MNXR138018

60. NADH dehydrogenase (ubiquinone-8 & 3.5 protons) (rxn13935_c0)
   10 NADH [cytosol] + 45 H+ [cytosol] + 10 Ubiquinone-8 [cytosol] <-> 10 NAD [cytosol] + 35 H+ [extracellular space] + 10 Ubiquinol-8 [cytosol]
   MetaNetX MNXR137835

61. Cadmium-translocating P-type ATPase (rxn05516_c0), EC 3.6.3.3, 3.6.3.46, 3.A.3.-.-
   H2O [cytosol] + ATP [cytosol] + Cd2+ [cytosol] -> ADP [cytosol] + Phosphate [cytosol] + H+ [cytosol] + Cd2+ [extracellular space]
   Genes: WP_068805191.1 or WP_367369847.1 or WP_286984606.1

62. Methanol diffusion (rxn10570_c0)
   Methanol [extracellular space] <-> Methanol [cytosol]

63. ferric iron updtake (oxidizing), plasma membrane (rxn34424_c0)
   O2 [cytosol] + 4 H+ [cytosol] + 4 Fe2+ [cytosol] <-> 2 H2O [cytosol] + 4 fe3 [extracellular space]

64. ATP phosphohydrolase (ferric-ion-transporting) (rxn05195_c0), EC 3.6.3.30, 7.2.2.e
   H2O [cytosol] + ATP [cytosol] + fe3 [extracellular space] -> fe3 [cytosol] + ADP [cytosol] + Phosphate [cytosol] + H+ [cytosol]

65. L-methionine R-oxide transport via ABC system (rxn05614_c0)
   L-methionine R-oxide [extracellular space] + H2O [cytosol] + ATP [cytosol] -> L-methionine R-oxide [cytosol] + ADP [cytosol] + Phosphate [cytosol] + H+ [cytosol]
   Genes: (WP_367369651.1 or WP_057783842.1) and (WP_068807139.1 or WP_068808094.1)

66. spermidine transport via ABC system (rxn05175_c0), EC 3.6.3.31
   H2O [cytosol] + ATP [cytosol] + Spermidine [extracellular space] -> ADP [cytosol] + Phosphate [cytosol] + H+ [cytosol] + Spermidine [cytosol]
   MetaNetX MNXR104494

67. arsenobetaine transport in via ABC system (rxn05504_c0)
   ARSENOBETAINE [extracellular space] + H2O [cytosol] + ATP [cytosol] -> ARSENOBETAINE [cytosol] + ADP [cytosol] + Phosphate [cytosol] + H+ [cytosol]
   Genes: (WP_044010985.1 or WP_057784548.1) and (WP_260267988.1 or WP_057784548.1) and (WP_057784549.1 or WP_125554292.1)

68. allantoin transport in via proton symport (rxn05682_c0)
   Allantoin [extracellular space] + H+ [extracellular space] <-> H+ [cytosol] + Allantoin [cytosol]
   Genes: WP_367369842.1

69. cytosine transport in via proton symport (rxn05527_c0)
   Cytosine [extracellular space] + H+ [extracellular space] <-> H+ [cytosol] + Cytosine [cytosol]
   Genes: WP_367369842.1

70. Mg2+-importing ATPase (rxn08924_c0), EC 3.6.3.2, 7.2.2.m
   Mg [extracellular space] + H2O [cytosol] + ATP [cytosol] -> Mg [cytosol] + ADP [cytosol] + Phosphate [cytosol] + H+ [cytosol]

71. magnesium transport in/out via permease (no H+) (rxn05616_c0), EC 1.A.35.-.-
   Mg [cytosol] <-> Mg [extracellular space]
   Genes: WP_367369774.1

72. Copper transport via ABC system (rxn10481_c0)
   Cu2+ [extracellular space] + H2O [cytosol] + ATP [cytosol] -> Cu2+ [cytosol] + ADP [cytosol] + Phosphate [cytosol] + H+ [cytosol]
   Genes: WP_068805191.1 or WP_367369847.1 or WP_286984606.1

73. Copper-transporting ATPase (rxn05528_c0), EC 3.6.3.-, 3.6.3.4, 3.A.3.-.-
   H2O [cytosol] + ATP [cytosol] + Cu2+ [cytosol] -> ADP [cytosol] + Phosphate [cytosol] + Cu2+ [extracellular space] + H+ [cytosol]
   Genes: WP_068805191.1 or WP_367369847.1 or WP_286984606.1

74. ZN2t4 (rxn05315_c0)
   Zn2+ [cytosol] + H+ [extracellular space] + K+ [extracellular space] <-> Zn2+ [extracellular space] + H+ [cytosol] + K+ [cytosol]
   Genes: WP_057784773.1

75. zinc transport via ABC system (rxn05150_c0), EC 3.A.1.15.-, 7.2.2.s
   H2O [cytosol] + ATP [cytosol] + Zn2+ [extracellular space] -> ADP [cytosol] + Phosphate [cytosol] + Zn2+ [cytosol] + H+ [cytosol]
   Genes: WP_307723913.1 or WP_367369611.1 or WP_367369610.1